# Biosynthesis of nucleotide sugars - Marinicellulosiphila megalodicopiae
KEGG pathway mmeg01250
Organism: Marinicellulosiphila megalodicopiae (Prokaryotes > Bacteria > other Gammaproteobacteria > Marinicellulosiphila)
Genes are placed on KEGG's reference pathway by orthology. The organism may not use every step.
Only part of this genome's gene assignments is listed here.
Class: Pathway map

Reactions
UDP-N-acetyl-alpha-D-glucosamine => UDP-2-acetamido-4-dehydro-2,6-dideoxyglucose. UDP-N-acetyl-alpha-D-glucosamine <=> UDP-2-acetamido-4-dehydro-2,6-dideoxyglucose + H2O (R10266, EC 4.2.1.135). Catalysed by UDP-N-acetylglucosamine 4,6-dehydratase: TYM08_P0676.
D-Fructose 6-phosphate => D-Glucosamine 6-phosphate. L-Glutamine + D-Fructose 6-phosphate <=> L-Glutamate + D-Glucosamine 6-phosphate (R00768, EC 2.6.1.16). Catalysed by glutamine---fructose-6-phosphate transaminase (isomerizing): TYM08_P1714.
dTDP-4-oxo-2,3,6-trideoxy-D-glucose => dTDP-4-amino-2,3,4,6-tetradeoxy-D-glucose. dTDP-4-oxo-2,3,6-trideoxy-D-glucose + L-Glutamate <=> dTDP-4-amino-2,3,4,6-tetradeoxy-D-glucose + 2-Oxoglutarate (R08931, EC 2.6.1.110). Catalysed by dTDP-4-dehydro-2,3,6-trideoxy-D-glucose 4-aminotransferase: TYM08_P0666.
D-Mannose 1-phosphate => GDP-mannose. GTP + D-Mannose 1-phosphate <=> Diphosphate + GDP-mannose (R00885, EC 2.7.7.13). Catalysed by mannose-1-phosphate guanylyltransferase: TYM08_P0659.
3-Deoxy-D-manno-octulosonate => CMP-3-deoxy-D-manno-octulosonate. CTP + 3-Deoxy-D-manno-octulosonate <=> Diphosphate + CMP-3-deoxy-D-manno-octulosonate (R03351, EC 2.7.7.38). Catalysed by 3-deoxy-manno-octulosonate cytidylyltransferase (CMP-KDO synthetase): TYM08_P2360.
GDP-4-dehydro-6-deoxy-D-mannose => GDP-L-fucose. GDP-L-fucose + NADP+ <=> GDP-4-dehydro-6-deoxy-D-mannose + NADPH + H+ (R05692, EC 1.1.1.271). Catalysed by GDP-L-fucose synthase: TYM08_P0661.
UDP-glucuronate <=> UDP-D-galacturonate (R01385, EC 5.1.3.6). Catalysed by UDP-glucuronate 4-epimerase: TYM08_P0459.
D-Glucose 1-phosphate => ADP-glucose. ATP + D-Glucose 1-phosphate <=> Diphosphate + ADP-glucose (R00948, EC 2.7.7.27). Catalysed by glucose-1-phosphate adenylyltransferase: TYM08_P2901.
alpha-D-Glucose 6-phosphate <=> D-Fructose 6-phosphate (R13199, EC 5.3.1.9). Catalysed by glucose-6-phosphate isomerase: TYM08_P0744.
D-Fructose => D-Fructose 6-phosphate. ATP + D-Fructose <=> ADP + D-Fructose 6-phosphate (R00760, EC 2.7.1.4). Catalysed by fructokinase: TYM08_P0556.

Modules complete in this genome
CMP-KDO biosynthesis, ribulose-5P => CMP-KDO (M00063)
UDP-GlcNAc biosynthesis, prokaryotes, Fru-6P => UDP-GlcNAc (M00909)
UDP-MurNAc biosynthesis, Fru-6P => UDP-MurNAc (M00995)
UDP-GlcA/GalA biosynthesis, UDP-Glc => UDP-GlcA => UDP-GalA (M00999)
UDP-QuiNAc biosynthesis, UDP-GlcNAc => UDP-QuiNAc (M01009)
